workspaceFinalTests12thSep (franciscozorrilla/Chalmers-iGEM2018): Linoleate metabolism
Organism: an organism or community that the file does not name
30 reactions and 64 genes.

reaction | equation | compartment | EC | gene rule | PMID
HMR_2437 | linoleate + O2 → 9(S)-HPODE | system | - | - | -
HMR_2438 | 9(S)-HPODE + H+ + NADPH ⇌ 9-hydroxyoctadecadienoate + H2O + NADP+ | system | 1.14.99.1 | PTGS2 or PTGS1 | -
HMR_2439 | linoleate + O2 → 11-HpODE | system | 1.13.11.45 | - | -
Linoleate 13S-Lipoxygenase | linoleate + O2 → 13(S)-HPODE | system | 1.13.11.12, 1.13.11.33 | ALOX15 or ALOX15B | -
HMR_2441 | 13(S)-HPODE + H+ + NADPH → 13(S)-HODE + H2O + NADP+ | system | 1.11.1.9 | GPX7 or PRDX6 or GPX8 or GPX4 or GPX2 or GPX6 or GPX3 or GPX5 or GPX1 | -
HMR_2442 | 13(S)-HPODE + H2O ⇌ 4-hydroperoxy-2-nonenal + nonanoic acid | system | - | - | -
HMR_2453 | 4-hydroperoxy-2-nonenal ⇌ 4-oxo-2-nonenal + H2O | system | - | - | -
HMR_2451 | 1-hydroperoxy-8-carboxyoctyl-3,4-epoxynon-(2E)-enyl-ether ⇌ 4-oxo-2-nonenal + azelaic acid + 2 H+ | system | - | - | -
HMR_2452 | 1-hydroperoxy-8-carboxyoctyl-3,4-epoxynon-(2E)-enyl-ether ⇌ 3,4-epoxynonanal + azelaic acid | system | - | - | -
HMR_2454 | 3,4-epoxynonanal ⇌ 4-hydroxy-2-nonenal | system | - | - | -
HMR_2443 | 13(S)-HPODE + ferricytochrome C ⇌ 13-oxy-radical-octadecadienoate + ferrocytochrome C + H+ | system | - | - | -
HMR_2444 | 13-oxo-(9Z,11E)-tridecadienoate + pentyl radical ⇌ 13-oxy-radical-octadecadienoate | system | - | - | -
HMR_2445 | 12,13-epoxylinoleic acid-radical ⇌ 13-oxy-radical-octadecadienoate | system | - | - | -
HMR_2447 | 12,13-epoxy-9-alkoxy-(10E)-octadecenoate + ferricytochrome C + H+ ⇌ 12,13-epoxy-9-hydroperoxy-(10E)-octadecenoate + ferrocytochrome C | system | - | - | -
HMR_2446 | 12,13-epoxy-9-hydroperoxy-(10E)-octadecenoate + monodehydroascorbate ⇌ 12,13-epoxylinoleic acid-radical + ascorbate + O2 | system | - | - | -
HMR_2448 | 12,13-epoxy-9-alkoxy-(10E)-octadecenoate ⇌ octanoate radical + trans-4,5-epoxy-(2E)-decenal | system | - | - | -
HMR_2449 | 12,13-epoxy-9-alkoxy-(10E)-octadecenoate + H2O → 9,10-12,13-diepoxy-octadecanoate + hydroxide | system | - | - | -
HMR_2450 | 9,10-12,13-diepoxy-octadecanoate + O2 → 1-hydroperoxy-8-carboxyoctyl-3,4-epoxynon-(2E)-enyl-ether | system | - | - | -
HMR_2455 | H+ + linoleate + NADPH + O2 → 9(10)-EpOME + H2O + NADP+ | system | 1.14.14.1 | CYP3A or CYP3A43 or CYP2D6 or CYP3A5 or CYP2C18 or CYP2E1 or CYP2J2 or CYP19A1 or CYP1B1 or CYP2C9 or CYP2C8 or CYP1A1 or CYP1A2 or CYP4B1 or CYP2U1 or CYP3A4 or CYP3A7 or CYP2C19 or CYP2S1 or CYP4F11 or CYP4Z1 or CYP4F12 or CYP4X1 or CYP4F8 or CYP2B6 or CYP2F1 or CYP2A13 or CYP2A7 or CYP2A6 | -
HMR_2459 | 9(10)-EpOME + H2O ⇌ 9,10-hydroxyoctadec-12(Z)-enoate | system | 3.3.2.10, 3.3.2.9 | EPHX2 or EPHX1 | -
HMR_2461 | 9,10-hydroxyoctadec-12(Z)-enoate + UDP-glucuronate ⇌ 9-hydroxy-10-O-D-glucuronoside-(12Z)-octadecenoate + UDP | system | 2.4.1.17 | UGT2B10 or UGT2A3 or UGT2B28 or UGT3A1 or UGT2B4 or UGT1A6 or UGT3A2 or UGT2B7 or UGT2A1 or UGT2B15 or UGT2B17 or UGT2B11 or UGT1A5 or UGT1A9 or UGT1A1 or UGT1A8 or UGT1A10 or UGT1A3 or UGT1A7 or UGT1A4 | -
HMR_2462 | 9,10-hydroxyoctadec-12(Z)-enoate + UDP-glucuronate → 9-hydroxy-10-O-D-glucuronoside-(12Z)-octadecenoate + UDP | system | 2.4.1.17 | UGT2B10 or UGT2A3 or UGT2B28 or UGT3A1 or UGT2B4 or UGT1A6 or UGT3A2 or UGT2B7 or UGT2A1 or UGT2B15 or UGT2B17 or UGT2B11 or UGT1A5 or UGT1A9 or UGT1A1 or UGT1A8 or UGT1A10 or UGT1A3 or UGT1A7 or UGT1A4 | -
HMR_2463 | 10-hydroxy-octadec-(12Z)-enoate-9-beta-D-glucuronide + UDP ⇌ 9,10-hydroxyoctadec-12(Z)-enoate + UDP-glucuronate | system | 2.4.1.17 | UGT2B10 or UGT2A3 or UGT2B28 or UGT3A1 or UGT2B4 or UGT1A6 or UGT3A2 or UGT2B7 or UGT2A1 or UGT2B15 or UGT2B17 or UGT2B11 or UGT1A5 or UGT1A9 or UGT1A1 or UGT1A8 or UGT1A10 or UGT1A3 or UGT1A7 or UGT1A4 | -
HMR_2464 | 9,10-hydroxyoctadec-12(Z)-enoate + UDP-glucuronate → 10-hydroxy-octadec-(12Z)-enoate-9-beta-D-glucuronide + UDP | system | 2.4.1.17 | UGT2B10 or UGT2A3 or UGT2B28 or UGT3A1 or UGT2B4 or UGT1A6 or UGT3A2 or UGT2B7 or UGT2A1 or UGT2B15 or UGT2B17 or UGT2B11 or UGT1A5 or UGT1A9 or UGT1A1 or UGT1A8 or UGT1A10 or UGT1A3 or UGT1A7 or UGT1A4 | -
HMR_2467 | 12,13-hydroxyoctadec-9(z)-enoate + UDP-glucuronate ⇌ 12-hydroxy-13-O-D-glucuronoside-octadec-(9Z)-enoate + UDP | system | 2.4.1.17 | UGT2B10 or UGT2A3 or UGT2B28 or UGT3A1 or UGT2B4 or UGT1A6 or UGT3A2 or UGT2B7 or UGT2A1 or UGT2B15 or UGT2B17 or UGT2B11 or UGT1A5 or UGT1A9 or UGT1A1 or UGT1A8 or UGT1A10 or UGT1A3 or UGT1A7 or UGT1A4 | -
HMR_2468 | 12,13-hydroxyoctadec-9(z)-enoate + UDP-glucuronate → 12-hydroxy-13-O-D-glucuronoside-octadec-(9Z)-enoate + UDP | system | 2.4.1.17 | UGT2B10 or UGT2A3 or UGT2B28 or UGT3A1 or UGT2B4 or UGT1A6 or UGT3A2 or UGT2B7 or UGT2A1 or UGT2B15 or UGT2B17 or UGT2B11 or UGT1A5 or UGT1A9 or UGT1A1 or UGT1A8 or UGT1A10 or UGT1A3 or UGT1A7 or UGT1A4 | -
HMR_2469 | 12,13-hydroxyoctadec-9(z)-enoate + UDP-glucuronate ⇌ 12-O-D-glucuronoside-13-hydroxyoctadec-(9Z)-enoate + UDP | system | 2.4.1.17 | UGT2B10 or UGT2A3 or UGT2B28 or UGT3A1 or UGT2B4 or UGT1A6 or UGT3A2 or UGT2B7 or UGT2A1 or UGT2B15 or UGT2B17 or UGT2B11 or UGT1A5 or UGT1A9 or UGT1A1 or UGT1A8 or UGT1A10 or UGT1A3 or UGT1A7 or UGT1A4 | -
HMR_2470 | 12,13-hydroxyoctadec-9(z)-enoate + UDP-glucuronate → 12-O-D-glucuronoside-13-hydroxyoctadec-(9Z)-enoate + UDP | system | 2.4.1.17 | UGT2B10 or UGT2A3 or UGT2B28 or UGT3A1 or UGT2B4 or UGT1A6 or UGT3A2 or UGT2B7 or UGT2A1 or UGT2B15 or UGT2B17 or UGT2B11 or UGT1A5 or UGT1A9 or UGT1A1 or UGT1A8 or UGT1A10 or UGT1A3 or UGT1A7 or UGT1A4 | -
Unspecific Monooxygenase | H+ + linoleate + NADPH + O2 → 12(13)-EpOME + H2O + NADP+ | system | 1.14.14.1 | CYP3A or CYP3A43 or CYP2D6 or CYP3A5 or CYP2C18 or CYP2E1 or CYP2J2 or CYP19A1 or CYP1B1 or CYP2C9 or CYP2C8 or CYP1A1 or CYP1A2 or CYP4B1 or CYP2U1 or CYP3A4 or CYP3A7 or CYP2C19 or CYP2S1 or CYP4F11 or CYP4Z1 or CYP4F12 or CYP4X1 or CYP4F8 or CYP2B6 or CYP2F1 or CYP2A13 or CYP2A7 or CYP2A6 | -
HMR_2465 | 12(13)-EpOME + H2O ⇌ 12,13-hydroxyoctadec-9(z)-enoate | system | 3.3.2.10, 3.3.2.9 | EPHX2 or EPHX1 | -

Genes: PTGS2, PTGS1, ALOX15, ALOX15B, GPX7, PRDX6, GPX8, GPX4, GPX2, GPX6, GPX3, GPX5, GPX1, CYP3A, CYP3A43, CYP2D6, CYP3A5, CYP2C18, CYP2E1, CYP2J2, CYP19A1, CYP1B1, CYP2C9, CYP2C8, CYP1A1, CYP1A2, CYP4B1, CYP2U1, CYP3A4, CYP3A7, CYP2C19, CYP2S1, CYP4F11, CYP4Z1, CYP4F12, CYP4X1, CYP4F8, CYP2B6, CYP2F1, CYP2A13, CYP2A7, CYP2A6, EPHX2, EPHX1, UGT2B10, UGT2A3, UGT2B28, UGT3A1, UGT2B4, UGT1A6, UGT3A2, UGT2B7, UGT2A1, UGT2B15, UGT2B17, UGT2B11, UGT1A5, UGT1A9, UGT1A1, UGT1A8, UGT1A10, UGT1A3, UGT1A7, UGT1A4